SRR9222407.asm1 (Gibbons-Lab/2021_microbiome_course_data): PHAs Metabolism
Organism: an organism or community that the file does not name
73 reactions and 3 genes.
The model file names no subsystems; reactions are grouped by the subsystem or pathway that their identifiers have in BiGG, VMH, KEGG or MetaCyc, so a group may be only a fragment of its pathway.

- (R)-3-Hydroxyoctanoyl-[acyl-carrier protein] + Coenzyme A <=> Acyl carrier protein + (R)-Hydroxyoctanoyl-CoA in the cytosol. 3 Hydroxyacyl ACPCoA Transacylase, no gene assigned.
- (R)-Hydroxyoctanoyl-CoA <=> H2O + Trans-Oct-2-enoyl-CoA in the cytosol. 3 hydroxyacyl Coa dehydratase   3R  3 hydroxyoctanoyl CoA, no gene assigned.
- (R)-Hydroxyoctanoyl-CoA + H2O => 3 hydroxyoctanoic acid + Coenzyme A + H+ in the cytosol. R hydroxy acyl CoA thioesterase  C80, no gene assigned.
- 3 hydroxyoctanoic acid + ATP + Coenzyme A => (R)-Hydroxyoctanoyl-CoA + AMP + Diphosphate in the cytosol. R 3 Hydroxyacid Acyl CoA Synthetase  C80, encoded by k141_282_3 or k141_822_2.
- 3-Oxooctanoyl-CoA + H+ + Nicotinamide adenine dinucleotide phosphate - reduced <=> (R)-Hydroxyoctanoyl-CoA + Nicotinamide adenine dinucleotide phosphate in the cytosol. 3R  3 Hydroxyacyl CoANADP oxidoreductase (EC 1.1.1.36), encoded by k141_450_1.
- 3 Hydroxy 4Z decenic acid + ATP + Coenzyme A => 3 Hydroxy 4Z decenoyl CoA + AMP + Diphosphate in the cytosol. R 3 Hydroxyacid Acyl CoA Synthetase  C101, encoded by k141_282_3 or k141_822_2.
- 3 Hydroxy 4Z decenoyl CoA <=> 2 trans 4 cis decadienoyl CoA + H2O in the cytosol. 3 hydroxyacyl Coa dehydratase   R  3 hydroxy  4Z  decenyl CoA, no gene assigned.
- 3 oxo 4Z decenoyl CoA + H+ + Nicotinamide adenine dinucleotide phosphate - reduced <=> 3 Hydroxy 4Z decenoyl CoA + Nicotinamide adenine dinucleotide phosphate in the cytosol. 3R  3 Hydroxyacyl CoANADP oxidoreductase, encoded by k141_450_1.
- ATP + (R)-3-Hydroxybutanoate + Coenzyme A => (R)-3-Hydroxybutyryl-CoA + AMP + Diphosphate in the cytosol. R 3 Hydroxyacid Acyl CoA Synthetase  C40, encoded by k141_282_3 or k141_822_2.
- 3-Oxodecanoyl-CoA + H+ + Nicotinamide adenine dinucleotide phosphate - reduced <=> (R)-Hydroxydecanoyl-CoA + Nicotinamide adenine dinucleotide phosphate in the cytosol. 3R  3 Hydroxyacyl CoANADP oxidoreductase (EC 1.1.1.36), encoded by k141_450_1.
- (R)-Hydroxydecanoyl-CoA + H2O => 3 hydroxydecanoic acid + Coenzyme A + H+ in the cytosol. R hydroxy acyl CoA thioesterase  C100, no gene assigned.
- 3 hydroxydecanoic acid + ATP + Coenzyme A => (R)-Hydroxydecanoyl-CoA + AMP + Diphosphate in the cytosol. R 3 Hydroxyacid Acyl CoA Synthetase  C100, encoded by k141_282_3 or k141_822_2.
- 3-Oxododecanoyl-CoA + H+ + Nicotinamide adenine dinucleotide phosphate - reduced <=> (R)-3-Hydroxydodecanoyl-CoA + Nicotinamide adenine dinucleotide phosphate in the cytosol. R  Hydroxyacyl CoANADP oxidoreductase, encoded by k141_450_1.
- (R)-3-Hydroxydodecanoyl-CoA + H2O => 3 Hydroxydodecanoic acid + Coenzyme A + H+ in the cytosol. R hydroxy acyl CoA thioesterase  C120, no gene assigned.
- 3 Hydroxydodecanoic acid + ATP + Coenzyme A => (R)-3-Hydroxydodecanoyl-CoA + AMP + Diphosphate in the cytosol. R 3 Hydroxyacid Acyl CoA Synthetase  C120, encoded by k141_282_3 or k141_822_2.
- 3 oxo 5Z dodedecenyl CoA + H+ + Nicotinamide adenine dinucleotide phosphate - reduced <=> (R)-Hydroxydodecanoyl-5-en-CoA + Nicotinamide adenine dinucleotide phosphate in the cytosol. R  Hydroxyacyl CoANADP oxidoreductase, encoded by k141_450_1.
- (R)-Hydroxydodecanoyl-5-en-CoA + H2O => 3 Hydroxydodecanoic 5 en acid + Coenzyme A + H+ in the cytosol. R hydroxy acyl CoA thioesterase  C121, no gene assigned.
- 3 Hydroxydodecanoic 5 en acid + ATP + Coenzyme A => (R)-Hydroxydodecanoyl-5-en-CoA + AMP + Diphosphate in the cytosol. R 3 Hydroxyacid Acyl CoA Synthetase  C121, encoded by k141_282_3 or k141_822_2.
- 3 oxo 6Z dodedecenyl CoA + H+ + Nicotinamide adenine dinucleotide phosphate - reduced <=> 3 hydroxy 6Z dodedecenyl CoA + Nicotinamide adenine dinucleotide phosphate in the cytosol. R  Hydroxyacyl CoANADP oxidoreductase, encoded by k141_450_1.
- 3 hydroxy 6Z dodedecenyl CoA + H2O => 3 Hydroxydodecanoic 6 en acid + Coenzyme A + H+ in the cytosol. R hydroxy acyl CoA thioesterase  C121d6, no gene assigned.
- 3 Hydroxydodecanoic 6 en acid + ATP + Coenzyme A => 3 hydroxy 6Z dodedecenyl CoA + AMP + Diphosphate in the cytosol. R 3 Hydroxyacid Acyl CoA Synthetase  C121d6, encoded by k141_282_3 or k141_822_2.
- 3-Oxotetradecanoyl-CoA + H+ + Nicotinamide adenine dinucleotide phosphate - reduced <=> (R)-3-hydroxytetradecanoyl-coa + Nicotinamide adenine dinucleotide phosphate in the cytosol. 3R  3 Hydroxyacyl CoANADP oxidoreductase (EC 1.1.1.36), encoded by k141_450_1.
- (R)-3-hydroxytetradecanoyl-coa + H2O => 3 Hydroxytetradecanoic acid + Coenzyme A + H+ in the cytosol. R hydroxy acyl CoA thioesterase  C140, no gene assigned.
- 3 Hydroxytetradecanoic acid + ATP + Coenzyme A => (R)-3-hydroxytetradecanoyl-coa + AMP + Diphosphate in the cytosol. R 3 Hydroxyacid Acyl CoA Synthetase  C140, encoded by k141_282_3 or k141_822_2.
- 3 oxo 5Z tetradecenyl CoA + H+ + Nicotinamide adenine dinucleotide phosphate - reduced <=> 3 hydroxy 5Z tetradecenyl CoA + Nicotinamide adenine dinucleotide phosphate in the cytosol. R  Hydroxyacyl CoANADP oxidoreductase, encoded by k141_450_1.
- 3 hydroxy 5Z tetradecenyl CoA + H2O => 3 hydroxy 5Z tetradecenic acid + Coenzyme A + H+ in the cytosol. R hydroxy acyl CoA thioesterase  C141, no gene assigned.
- 3 hydroxy 5Z tetradecenic acid + ATP + Coenzyme A => 3 hydroxy 5Z tetradecenyl CoA + AMP + Diphosphate in the cytosol. R 3 Hydroxyacid Acyl CoA Synthetase  C141, encoded by k141_282_3 or k141_822_2.
- 3 oxo 7Z tetradecenyl CoA + H+ + Nicotinamide adenine dinucleotide phosphate - reduced <=> (R)-3-hydroxy-cis-myristol-7-eoyl-CoA + Nicotinamide adenine dinucleotide phosphate in the cytosol. R  Hydroxyacyl CoANADP oxidoreductase, encoded by k141_450_1.
- (R)-3-hydroxy-cis-myristol-7-eoyl-CoA + H2O => 3 hydroxy cis myristol 7 en + Coenzyme A + H+ in the cytosol. R hydroxy acyl CoA thioesterase  C141, no gene assigned.
- 3 hydroxy cis myristol 7 en + ATP + Coenzyme A => (R)-3-hydroxy-cis-myristol-7-eoyl-CoA + AMP + Diphosphate in the cytosol. R 3 Hydroxyacid Acyl CoA Synthetase  C141, encoded by k141_282_3 or k141_822_2.
- 3 oxo 5Z 8Z tetradec dienyl CoA + H+ + Nicotinamide adenine dinucleotide phosphate - reduced <=> 3 hydroxy 5Z 8Z tetradecedienyl CoA + Nicotinamide adenine dinucleotide phosphate in the cytosol. R  Hydroxyacyl CoANADP oxidoreductase, encoded by k141_450_1.
- 3 hydroxy 5Z 8Z tetradecedienyl CoA + H2O => 3 hydroxy 5Z 8Z tetradecedienic acid + Coenzyme A + H+ in the cytosol. R hydroxy acyl CoA thioesterase  C142, no gene assigned.
- 3 hydroxy 5Z 8Z tetradecedienic acid + ATP + Coenzyme A => 3 hydroxy 5Z 8Z tetradecedienyl CoA + AMP + Diphosphate in the cytosol. R 3 Hydroxyacid Acyl CoA Synthetase  C142, encoded by k141_282_3 or k141_822_2.
- 3-Oxohexanoyl-CoA + H+ + Nicotinamide adenine dinucleotide phosphate - reduced <=> (R)-Hydroxyhexanoyl-CoA + Nicotinamide adenine dinucleotide phosphate in the cytosol. 3R  3 Hydroxyacyl CoANADP oxidoreductase (EC 1.1.1.36), encoded by k141_450_1.
- (R)-Hydroxyhexanoyl-CoA <=> H2O + Trans-Hex-2-enoyl-CoA in the cytosol. 3 hydroxyacyl Coa dehydratase   3R  3 hydroxyhexanoyl CoA, no gene assigned.
- (R)-Hydroxyhexanoyl-CoA + H2O => 3 hydroxyhexanoic acid + Coenzyme A + H+ in the cytosol. R hydroxy acyl CoA thioesterase  C60, no gene assigned.
- 3 hydroxyhexanoic acid + ATP + Coenzyme A => (R)-Hydroxyhexanoyl-CoA + AMP + Diphosphate in the cytosol. R 3 Hydroxyacid Acyl CoA Synthetase  C60, encoded by k141_282_3 or k141_822_2.
- 3 oxoheptanoyl CoA + H+ + Nicotinamide adenine dinucleotide phosphate - reduced <=> 3 Hydroxyheptanoyl CoA + Nicotinamide adenine dinucleotide phosphate in the cytosol. 3R  3 Hydroxyacyl CoANADP oxidoreductase, encoded by k141_450_1.
- 3 Hydroxyheptanoyl CoA + H2O => 3 hydroxyheptanoic acid + Coenzyme A + H+ in the cytosol. R hydroxy acyl CoA thioesterase  C70, no gene assigned.
- 3 hydroxyheptanoic acid + ATP + Coenzyme A => 3 Hydroxyheptanoyl CoA + AMP + Diphosphate in the cytosol. R 3 Hydroxyacid Acyl CoA Synthetase  C70, encoded by k141_282_3 or k141_822_2.
- 3 Oxononanoyl CoA + H+ + Nicotinamide adenine dinucleotide phosphate - reduced <=> 3 Hydroxynonanoyl CoA + Nicotinamide adenine dinucleotide phosphate in the cytosol. 3R  3 Hydroxyacyl CoANADP oxidoreductase, encoded by k141_450_1.
- 3 Hydroxynonanoyl CoA + H2O => 3 hydroxynonanoic acid + Coenzyme A + H+ in the cytosol. R hydroxy acyl CoA thioesterase  C90, no gene assigned.
- 3 hydroxynonanoic acid + ATP + Coenzyme A => 3 Hydroxynonanoyl CoA + AMP + Diphosphate in the cytosol. R 3 Hydroxyacid Acyl CoA Synthetase  C90, encoded by k141_282_3 or k141_822_2.
- 3 Oxophenyldecanoyl CoA + H+ + Nicotinamide adenine dinucleotide phosphate - reduced <=> 3 Hydroxyphenyldecanoyl CoA + Nicotinamide adenine dinucleotide phosphate in the cytosol. R  Hydroxyacyl CoANADP oxidoreductase, encoded by k141_450_1.
- 3 Hydroxyphenyldecanoyl CoA + H2O => 3 Hydroxy 10 phenyldecanoic acid + Coenzyme A + H+ in the cytosol. R hydroxy phenyl acyl CoA thioesterase  Phenyl C100, no gene assigned.
- 3 Hydroxy 10 phenyldecanoic acid + ATP + Coenzyme A => 3 Hydroxyphenyldecanoyl CoA + AMP + Diphosphate in the cytosol. R 3 Hydroxyacid Acyl CoA Synthetase  Phenyl C100, encoded by k141_822_2.
- 3 Oxophenylbutanoyl CoA + H+ + Nicotinamide adenine dinucleotide phosphate - reduced <=> 3 Hydroxyphenylbutanoyl CoA + Nicotinamide adenine dinucleotide phosphate in the cytosol. R  Hydroxyacyl CoANADP oxidoreductase, encoded by k141_450_1.
- 3 Hydroxyphenylbutanoyl CoA + H2O => 3 Hydroxyphenylbutanoic acid + Coenzyme A + H+ in the cytosol. R hydroxy phenyl acyl CoA thioesterase  Phenyl C40, no gene assigned.
- 3 Hydroxyphenylbutanoic acid + ATP + Coenzyme A => 3 Hydroxyphenylbutanoyl CoA + AMP + Diphosphate in the cytosol. R 3 Hydroxyacid Acyl CoA Synthetase  Phenyl C40, encoded by k141_822_2.
- 3 Oxophenylpentanoyl CoA + H+ + Nicotinamide adenine dinucleotide phosphate - reduced <=> 3 Hydroxyphenylpentanoyl CoA + Nicotinamide adenine dinucleotide phosphate in the cytosol. R  Hydroxyacyl CoANADP oxidoreductase, encoded by k141_450_1.
- 3 Hydroxyphenylpentanoyl CoA + H2O => 3 Hydroxy 5 phenylpentanoic acic + Coenzyme A + H+ in the cytosol. R hydroxy phenyl acyl CoA thioesterase  Phenyl C50, no gene assigned.
- 3 Hydroxy 5 phenylpentanoic acic + ATP + Coenzyme A => 3 Hydroxyphenylpentanoyl CoA + AMP + Diphosphate in the cytosol. R 3 Hydroxyacid Acyl CoA Synthetase  Phenyl C50, encoded by k141_822_2.
- 3 Oxophenylhexanoyl CoA + H+ + Nicotinamide adenine dinucleotide phosphate - reduced <=> 3 Hydroxyphenylhexanoyl CoA + Nicotinamide adenine dinucleotide phosphate in the cytosol. R  Hydroxyacyl CoANADP oxidoreductase, encoded by k141_450_1.
- 3 Hydroxyphenylhexanoyl CoA + H2O => 3 Hydroxy 6 phenylhexanoic acid + Coenzyme A + H+ in the cytosol. R hydroxy phenyl acyl CoA thioesterase  Phenyl C60, no gene assigned.
- 3 Hydroxy 6 phenylhexanoic acid + ATP + Coenzyme A => 3 Hydroxyphenylhexanoyl CoA + AMP + Diphosphate in the cytosol. R 3 Hydroxyacid Acyl CoA Synthetase  Phenyl C60, encoded by k141_822_2.
- 3 Oxophenylheptanoyl CoA + H+ + Nicotinamide adenine dinucleotide phosphate - reduced <=> 3 Hydroxyphenylheptanoyl CoA + Nicotinamide adenine dinucleotide phosphate in the cytosol. R  Hydroxyacyl CoANADP oxidoreductase, encoded by k141_450_1.
- 3 Hydroxyphenylheptanoyl CoA + H2O => 3 Hydroxy 7 phenylheptanoic acid + Coenzyme A + H+ in the cytosol. R hydroxy phenyl acyl CoA thioesterase  Phenyl C70, no gene assigned.
- 3 Hydroxy 7 phenylheptanoic acid + ATP + Coenzyme A => 3 Hydroxyphenylheptanoyl CoA + AMP + Diphosphate in the cytosol. R 3 Hydroxyacid Acyl CoA Synthetase  Phenyl C70, encoded by k141_822_2.
- 3 Oxophenyloctanoyl CoA + H+ + Nicotinamide adenine dinucleotide phosphate - reduced <=> 3 Hydroxyphenyloctanoyl CoA + Nicotinamide adenine dinucleotide phosphate in the cytosol. R  Hydroxyacyl CoANADP oxidoreductase, encoded by k141_450_1.
- 3 Hydroxyphenyloctanoyl CoA + H2O => 3 Hydroxy 8 phenyloctanoic acid + Coenzyme A + H+ in the cytosol. R hydroxy phenyl acyl CoA thioesterase  Phenyl C80, no gene assigned.
- 3 Hydroxy 8 phenyloctanoic acid + ATP + Coenzyme A => 3 Hydroxyphenyloctanoyl CoA + AMP + Diphosphate in the cytosol. R 3 Hydroxyacid Acyl CoA Synthetase  Phenyl C80, encoded by k141_822_2.
- 3 Oxophenylnonanoyl CoA + H+ + Nicotinamide adenine dinucleotide phosphate - reduced <=> 3 Hydroxyphenylnonanoyl CoA + Nicotinamide adenine dinucleotide phosphate in the cytosol. R  Hydroxyacyl CoANADP oxidoreductase, encoded by k141_450_1.
- 3 Hydroxyphenylnonanoyl CoA + H2O => 3 Hydroxy 9 phenylnonanoic acid + Coenzyme A + H+ in the cytosol. R hydroxy phenyl acyl CoA thioesterase  Phenyl C90, no gene assigned.
- 3 Hydroxy 9 phenylnonanoic acid + ATP + Coenzyme A => 3 Hydroxyphenylnonanoyl CoA + AMP + Diphosphate in the cytosol. R 3 Hydroxyacid Acyl CoA Synthetase  Phenyl C90, encoded by k141_822_2.
- 3 Oxo 6 acetylthiohexanoyl CoA + H+ + Nicotinamide adenine dinucleotide phosphate - reduced <=> 3 Hydroxy 6 acetylthiohexanoyl CoA + Nicotinamide adenine dinucleotide phosphate in the cytosol. R  Hydroxyacyl CoANADP oxidoreductase, encoded by k141_450_1.
- 3 Hydroxy 6 acetylthiohexanoyl CoA + H2O => 3 Hydroxy 6acetylthiohexanoic acid + Coenzyme A + H+ in the cytosol. R hydroxy acetylthio acyl CoA thioesterase  Acetylthio C60, no gene assigned.
- 3 Hydroxy 6acetylthiohexanoic acid + ATP + Coenzyme A => 3 Hydroxy 6 acetylthiohexanoyl CoA + AMP + Diphosphate in the cytosol. R 3 Hydroxyacid Acyl CoA Synthetase  Acetylthio C60, encoded by k141_822_2.
- 3 Hydroxyhexadecanoic acid + ATP + Coenzyme A => 3 Hydroxyhexadecanoyl CoA + AMP + Diphosphate in the cytosol. R 3 Hydroxyacid Acyl CoA Synthetase  C160, encoded by k141_282_3 or k141_822_2.
- 3 Hydroxyhexadecanoyl CoA + H2O => 3 Hydroxyhexadecanoic acid + Coenzyme A + H+ in the cytosol. R hydroxy acyl CoA thioesterase  C160, no gene assigned.
- 3 Hydroxypentanoic acid + ATP + Coenzyme A => 3 Hydroxpypentoyl CoA + AMP + Diphosphate in the cytosol. R 3 Hydroxyacid Acyl CoA Synthetase  C50, encoded by k141_282_3 or k141_822_2.
- 3 Hydroxpypentoyl CoA + H2O => 3 Hydroxypentanoic acid + Coenzyme A + H+ in the cytosol. R hydroxy acyl CoA thioesterase  C50, no gene assigned.
- 3 Hydroxy 4 acetylthiobutanoic acid + ATP + Coenzyme A => 3 Hydroxy 4 acetylthiobutanyl CoA + AMP + Diphosphate in the cytosol. R 3 Hydroxyacid Acyl CoA Synthetase  Acetylthio C40, encoded by k141_822_2.
- 3 Hydroxy 4 acetylthiobutanyl CoA + H2O => 3 Hydroxy 4 acetylthiobutanoic acid + Coenzyme A + H+ in the cytosol. R hydroxy acetylthio acyl CoA thioesterase  Acetylthio C40, no gene assigned.